AGORA 1.03 Paenibacillus lactis 154: Cholesterol metabolism
Organism: Paenibacillus lactis 154
4 reactions and 5 genes.

reaction | equation | compartment | EC | gene rule | PMID
DMATT: Dimethylallyltranstransferase | Dimethylallyl diphosphate + Isopentenyl diphosphate => Geranyl diphosphate + Diphosphate | cytosol | 2.5.1.1 | (g.27495.CDS.2587 or g.27495.CDS.3260) and (g.27495.CDS.2587 or g.27495.CDS.3260) and (g.27495.CDS.2587 or g.27495.CDS.3260) and unknown gene | -
GRTT: Geranyltranstransferase | Geranyl diphosphate + Isopentenyl diphosphate => Farnesyl diphosphate + Diphosphate | cytosol | 2.5.1.10 | (unknown gene and (g.27495.CDS.2587 or g.27495.CDS.3260) and (g.27495.CDS.3260 or g.27495.CDS.2587) and (g.27495.CDS.3260 or g.27495.CDS.2587)) or (g.27495.CDS.3260 or g.27495.CDS.2587) | -
FRTT: Farnesyltranstransferase | Farnesyl diphosphate + Isopentenyl diphosphate => 2-trans,6-trans,10-trans-geranylgeranyl diphosphate(3-) + Diphosphate | cytosol | 2.5.1.29 | (g.27495.CDS.2587 or g.27495.CDS.3260) or g.27495.CDS.2771 or g.27495.CDS.2198 | -
FT: Farnesyltranstransferase (Trans, Trans, Cis-Geranylgeranyl Diphosphate-Generating) | Farnesyl diphosphate + Isopentenyl diphosphate => Diphosphate + trans,trans,cis-Geranylgeranyl diphosphate | cytosol | 2.5.1.- | g.27495.CDS.1413 | -